One subsystem of . (ModelSEED/MicrobiomeNotebooks), a genome-scale metabolic model of Hoylesella buccalis ATCC 35310: 3 reactions and 3 genes.
The model file names no subsystems; reactions are grouped by the subsystem or pathway that their identifiers have in BiGG, VMH, KEGG or MetaCyc, so a group may be only a fragment of its pathway.

1. 1,4-dihydroxy-2-naphthoate octaprenyltransferase, EC 2.5.1.74
   1-4-Dihydroxy-2-naphthoate + Farnesylfarnesylgeraniol -> CO2 + PPi + 2-Demethylmenaquinol 8  (cytosol)
   Genes: NPJBCH_00540

2. S-adenosylmethione:2-demthylmenaquinole methyltransferase (menaquinone 8), EC 2.1.1.163
   S-Adenosyl-L-methionine + 2-Demethylmenaquinol 8 <-> S-Adenosyl-homocysteine + H+ + Menaquinol 8  (cytosol)
   Genes: NPJBCH_03765

3. GTP 7,8-8,9-dihydrolase, EC 3.5.4.16
   H2O + GTP -> Formate + H+ + 7,8-Dihydroneopterin 3'-triphosphate  (cytosol)
   Genes: NPJBCH_05170

Subsystem: superpathway of chorismate metabolism